One subsystem of AGORA2 Blautia nov ERR1022275, a genome-scale metabolic model of Blautia nov ERR1022275, version 2.01: 3 reactions and 6 genes.

1. AMP,sulfite:(FAD) oxidoreductase, EC 1.8.99.2
   AMP + Flavin adenine dinucleotide oxidized + 2 proton + Sulfite <=> 5-adenylyl sulfate(2-) + Flavin adenine dinucleotide reduced  (cytosol)
   Genes: ERR1022275.contigs.RAST.CDS.2736 and ERR1022275.contigs.RAST.CDS.2735
   MetaNetX MNXR85785

2. Sulfate adenyltransferase, EC 2.7.7.4
   ATP + GTP + Water + sulfate => 5-adenylyl sulfate(2-) + GDP + hydrogenphosphate + Diphosphate  (cytosol)
   Genes: ERR1022275.contigs.RAST.CDS.2733 and ERR1022275.contigs.RAST.CDS.2734
   MetaNetX MNXR69878

3. Thioredoxin reductase (EC 1.8.1.9)
   proton + Nicotinamide adenine dinucleotide phosphate - reduced + Oxidized thioredoxin <=> Nicotinamide adenine dinucleotide phosphate + Reduced thioredoxin  (cytosol)
   Genes: ERR1022275.contigs.RAST.CDS.2693 or ERR1022275.contigs.RAST.CDS.991
   MetaNetX MNXR84310

Subsystem: Sulfur metabolism